EMBL GEMs Marmoricola scoriae DSM 22127: Valine, leucine, and isoleucine metabolism
Organism: Marmoricola scoriae DSM 22127
18 reactions and 19 genes.
The model file names no subsystems; reactions are grouped by the subsystem or pathway that their identifiers have in BiGG, VMH, KEGG or MetaCyc, so a group may be only a fragment of its pathway.

reaction | equation | compartment | EC | gene rule | PMID
3HBCOAHL: 3-hydroxyisobutyryl-CoA hydrolase | H2O + (S)-3-Hydroxyisobutyryl-CoA => CoA + H+ + 3-Hydroxy-2-methylpropanoate | cytosol | 3.1.2.4 | WP_091732755.1 | -
HIBDkt: 3-hydroxyisobutyrate dehydrogenase | NAD+ + 3-Hydroxy-2-methylpropanoate => H+ + NADH + (S)-Methylmalonate semialdehyde | cytosol | 1.1.1.35 | - | -
ACLS: Acetolactate synthase | H+ + 2 Pyruvate => (S)-2-Acetolactate + CO2 | cytosol | 2.2.1.6 | (WP_091732572.1 and WP_091732923.1) or (WP_091732921.1 and WP_091732923.1) | -
KARA1: Ketol-acid reductoisomerase (2,3-dihydroxy-3-methylbutanoate) | (R)-2,3-Dihydroxy-3-methylbutanoate + NADP+ <=> (S)-2-Acetolactate + H+ + NADPH | cytosol | 1.1.1.86 | WP_091732925.1 | -
ACOADH2: Acyl CoA dehydrogenase  isobutyryl CoA | O2 + 2 Isobutyryl-CoA => 2 H2O + 2 2-Methylprop-2-enoyl-CoA | cytosol | 1.3.99.2 | WP_091728218.1 | -
DHAD1: Dihydroxy-acid dehydratase (2,3-dihydroxy-3-methylbutanoate) | (R)-2,3-Dihydroxy-3-methylbutanoate => 3-Methyl-2-oxobutanoate + H2O | cytosol | 4.2.1.9 | WP_091732915.1 or WP_091734253.1 | -
IPPS: 2-isopropylmalate synthase | 3-Methyl-2-oxobutanoate + Acetyl-CoA + H2O => 3-Carboxy-3-hydroxy-4-methylpentanoate + CoA + H+ | cytosol | 2.3.3.13 | WP_091727810.1 or WP_091732954.1 | -
IPPMIb: 2-isopropylmalate hydratase | 2-Isopropylmaleate + H2O <=> 3-Carboxy-3-hydroxy-4-methylpentanoate | cytosol | 4.2.1.33 | WP_091732985.1 and WP_091732988.1 | -
VALTA: Valine transaminase | 2-Oxoglutarate + L-Valine <=> 3-Methyl-2-oxobutanoate + L-Glutamate | cytosol | 2.6.1.6 | WP_091726139.1 or WP_091727280.1 or WP_091732946.1 | -
ILETA: Isoleucine transaminase | 2-Oxoglutarate + L-Isoleucine <=> (S)-3-Methyl-2-oxopentanoate + L-Glutamate | cytosol | 2.6.1.42 | WP_091726139.1 or WP_091732946.1 | -
LEUTA: Leucine transaminase | 2-Oxoglutarate + L-Leucine <=> 4-Methyl-2-oxopentanoate + L-Glutamate | cytosol | 2.6.1.67 | WP_091726139.1 or WP_091727280.1 or WP_091732946.1 | -
IPMD: 3-isopropylmalate dehydrogenase | 3-Carboxy-2-hydroxy-4-methylpentanoate + NAD+ => 3-Carboxy-4-methyl-2-oxopentanoate + H+ + NADH | cytosol | 1.1.1.85 | WP_091732943.1 | -
OMCDC: 2-Oxo-4-methyl-3-carboxypentanoate decarboxylation | 3-Carboxy-4-methyl-2-oxopentanoate + H+ => 4-Methyl-2-oxopentanoate + CO2 | cytosol | 1.1.1.85 | none (spontaneous) | -
IPPMIa: 3-isopropylmalate dehydratase | 3-Carboxy-2-hydroxy-4-methylpentanoate <=> 2-Isopropylmaleate + H2O | cytosol | 4.2.1.33 | WP_091732985.1 and WP_091732988.1 | -
THRD_L: L-threonine deaminase | L-Threonine => 2-Oxobutanoate + Ammonium | cytosol | 4.3.1.19 | WP_091726451.1 or WP_091729145.1 or WP_091733928.1 | -
ACHBS: 2-aceto-2-hydroxybutanoate synthase | 2-Oxobutanoate + H+ + Pyruvate => (S)-2-Aceto-2-hydroxybutanoate + CO2 | cytosol | 2.2.1.6 | - | -
KARA2: Ketol-acid reductoisomerase (2-Acetolactate) | (S)-2-Aceto-2-hydroxybutanoate + H+ + NADPH <=> (R)-2,3-Dihydroxy-3-methylpentanoate + NADP+ | cytosol | 1.1.1.86 | WP_091732925.1 | -
DHAD2: Dihydroxy-acid dehydratase (2,3-dihydroxy-3-methylpentanoate) | (R)-2,3-Dihydroxy-3-methylpentanoate => (S)-3-Methyl-2-oxopentanoate + H2O | cytosol | 4.2.1.9 | WP_091734253.1 | -